One subsystem of BA (cumbof/muODE), a genome-scale metabolic model of an organism or community that the file does not name: 21 reactions and 6 genes.

reaction | equation | compartment | EC | gene rule | PMID
ATP phosphohydrolase (protein-secreting) | H2O + ATP -> Phosphate + H+ + ADP | cytosol | 7.1.2.2 | AP009256_1_1484 or AP009256_1_1642 | -
NAD+ phosphohydrolase | H2O + NAD -> 2 H+ + AMP + Nicotinamide ribonucleotide | cytosol | 3.6.1.23, 3.6.1.9 | AP009256_1_1045 or AP009256_1_1469 | -
ATP:5-hydroxymethyldeoxycytidylate phosphotransferase | ADP + 2'-Deoxy-5-hydroxymethylcytidine-5'-diphosphate <-> H+ + ATP + 5-Hydroxymethyldeoxycytidylate | cytosol | 2.7.4.12, 2.7.4.13, 2.7.4.9 | AP009256_1_171 | -
FAD nucleotidohydrolase | H2O + FAD -> 2 H+ + AMP + FMN | cytosol | 3.6.1.23, 3.6.1.9 | AP009256_1_1045 or AP009256_1_1469 | -
UDP-glucose glucophosphohydrolase | H2O + UDP-glucose -> 2 H+ + UMP + Glucose-1-phosphate | cytosol | 3.6.1.23, 3.6.1.9 | AP009256_1_1045 or AP009256_1_1469 | -
GTP diphosphohydrolase (diphosphate-forming) | H2O + GTP -> PPi + 2 H+ + GMP | cytosol | 3.6.1.23, 3.6.1.9 | AP009256_1_1045 or AP009256_1_1469 | -
3'-phosphoadenylyl-sulfate sulfohydrolase | H2O + 3-phosphoadenylylsulfate -> 2 H+ + Adenosine 3-5-bisphosphate + Sulfate | cytosol | 3.6.1.23, 3.6.1.9 | AP009256_1_1045 or AP009256_1_1469 | -
Uridine triphosphate pyrophosphohydrolase | H2O + UTP -> PPi + 2 H+ + UMP | cytosol | 3.6.1.23, 3.6.1.9 | AP009256_1_1045 or AP009256_1_1469 | -
Inosine 5'-triphosphate pyrophosphohydrolase | H2O + ITP -> PPi + 2 H+ + IMP | cytosol | 3.6.1.23, 3.6.1.9 | AP009256_1_1045 or AP009256_1_1469 | -
2'-Deoxyguanosine 5'-triphosphate diphosphohydrolase | H2O + dGTP -> PPi + 2 H+ + dGMP | cytosol | 3.6.1.23, 3.6.1.9 | AP009256_1_1045 or AP009256_1_1469 | -
ATP:(d)GMP phosphotransferase | H+ + ATP + dGMP <-> ADP + dGDP | cytosol | 2.7.4.12, 2.7.4.13, 2.7.4.9 | AP009256_1_171 or AP009256_1_558 | -
ATP:dTMP phosphotransferase | H+ + ATP + dTMP <-> ADP + dTDP | cytosol | 2.7.4.12, 2.7.4.13, 2.7.4.9 | AP009256_1_171 | -
dUTP nucleotidohydrolase | H2O + dUTP -> PPi + 2 H+ + dUMP | cytosol | 3.6.1.23, 3.6.1.9 | AP009256_1_1045 or AP009256_1_1469 | -
ATP:dUMP phosphotransferase | H+ + ATP + dUMP <-> ADP + dUDP | cytosol | 2.7.4.12, 2.7.4.13, 2.7.4.9 | AP009256_1_171 | -
XTP pyrophosphohydrolase | H2O + XTP -> PPi + 2 H+ + XMP | cytosol | 3.6.1.23, 3.6.1.9 | AP009256_1_1045 or AP009256_1_1469 | -
Deamino-NAD+ nucleotidohydrolase | H2O + Deamido-NAD -> 2 H+ + AMP + Nicotinate ribonucleotide | cytosol | 3.6.1.23, 3.6.1.9 | AP009256_1_1045 or AP009256_1_1469 | -
Dephospho-CoA nucleotidohydrolase | H2O + Dephospho-CoA -> 2 H+ + AMP + Phosphopantetheine | cytosol | 3.6.1.23, 3.6.1.9 | AP009256_1_1045 or AP009256_1_1469 | -
2'-Deoxyinosine-5'-triphosphate pyrophosphohydrolase | H2O + dITP -> PPi + 2 H+ + dIMP | cytosol | 3.6.1.23, 3.6.1.9 | AP009256_1_1045 or AP009256_1_1469 | -
Dinucleotide nucleotidohydrolase | H2O + Dinucleotide -> 2 Mononucleotide | cytosol | 3.6.1.23, 3.6.1.9 | AP009256_1_1045 or AP009256_1_1469 | -
ATP:deoxynucleoside-phosphate phosphotransferase | ATP + Deoxynucleoside phosphate <-> ADP + Deoxynucleoside diphosphate | cytosol | 2.7.4.12, 2.7.4.13, 2.7.4.9 | AP009256_1_171 | -
inosine triphosphate pyrophosphatase | H2O + 6-Thioinosine-5'-triphosphate -> PPi + H+ + 6-Thioinosine 5'-monophosphate | cytosol | 3.6.1.23, 3.6.1.9 | AP009256_1_1045 or AP009256_1_1469 | -

Genes: AP009256_1_1484, AP009256_1_1642, AP009256_1_1045, AP009256_1_1469, AP009256_1_171, AP009256_1_558

Subsystem: pyrimidine deoxyribonucleotides de novo biosynthesis III